phosphopantothenate biosynthesis II in an organism or community that the file does not name
Subsystem of C_beijerinckii_791 (DriesClose/Validation-PaRMMoSaHN), a genome-scale metabolic model of an organism or community that the file does not name. It holds 3 reactions and 1 gene.

reaction | equation | compartment | EC | gene rule | PMID
ATP:pantothenate 4'-phosphotransferase | ATP + Pantetheine -> H+ + ADP + Phosphopantetheine | cytosol | 2.7.1.33 | HFBJIN_00615 | -
ATP:pantothenate 4'-phosphotransferase | ATP + N-Pantothenoylcysteine -> H+ + ADP + (R)-4'-Phosphopantothenoyl-L-cysteine | cytosol | 2.7.1.33 | HFBJIN_00615 | -
ATP:pantothenate 4'-phosphotransferase | ATP + PAN -> H+ + ADP + 4-phosphopantothenate | cytosol | 2.7.1.33 | HFBJIN_00615 | -